Isoprenoid Biosynthesis in Geobacillus kaustophilus HTA426
Subsystem of Geobacillus_kaustophilus_HTA426_SEED_model (yw595/SEED), a genome-scale metabolic model of Geobacillus kaustophilus HTA426. It holds 5 reactions and 3 genes.

- NADH + H+ + 2-C-methyl-D-erythritol2-4-cyclodiphosphate => H2O + NAD + 1-Hydroxy-2-methyl-2-butenyl 4-diphosphate in the cytosol. MECDPDH, encoded by peg.2516.
- NADH + H+ + 1-Hydroxy-2-methyl-2-butenyl 4-diphosphate => H2O + NAD + Isopentenyldiphosphate in the cytosol. 1-hydroxy-2-methyl-2-(E)-butenyl 4-diphosphate reductase (ipdp) (EC 1.17.1.2), encoded by peg.2527.
- Isopentenyldiphosphate + Geranyldiphosphate => PPi + Farnesyldiphosphate in the cytosol. Geranyl-diphosphate:isopentenyl-diphosphate geranyltrans-transferase (EC 2.5.1.10), encoded by peg.1233.
- Isopentenyldiphosphate + DMAPP => PPi + Geranyldiphosphate in the cytosol. Dimethylallyl-diphosphate:isopentenyl-diphosphate (EC 2.5.1.10), encoded by peg.1233.
- NADH + H+ + 1-Hydroxy-2-methyl-2-butenyl 4-diphosphate => H2O + NAD + DMAPP in the cytosol. 1-hydroxy-2-methyl-2-(E)-butenyl 4-diphosphate reductase (dmpp) (EC 1.17.1.2), encoded by peg.2527.

Genes: peg.2527, peg.2516, peg.1233